Bacillus anthracis str. Ames SEED model (ModelSEED/ProjectNotebooks): Glycolysis and Gluconeogenesis
Organism: Bacillus anthracis str. Ames
7 reactions and 9 genes.

1. 2-Phospho-D-glycerate hydro-lyase (rxn00459), EC 4.2.1.11
   2-Phospho-D-glycerate <=> H2O + Phosphoenolpyruvate  (cytosol)
   Genes: peg.4966

2. D-Fructose-1,6-bisphosphate 1-phosphohydrolase (rxn00549), EC 3.1.3.11
   H2O + D-fructose-1,6-bisphosphate => Phosphate + H+ + D-fructose-6-phosphate  (cytosol)
   Genes: (peg.4806) or (peg.5161)

3. 2-Phospho-D-glycerate 2,3-phosphomutase (rxn01106), EC 5.4.2.1
   2-Phospho-D-glycerate <=> 3-Phosphoglycerate  (cytosol)
   Genes: (peg.2291) or (peg.4967)

4. D-glyceraldehyde 3-phosphate:NADP+ oxidoreductase (rxn00779), EC 1.2.1.9
   H2O + NADP + Glyceraldehyde3-phosphate <=> NADPH + 2 H+ + 3-Phosphoglycerate  (cytosol)
   Genes: peg.793

5. ATP:3-phospho-D-glycerate 1-phosphotransferase (rxn01100), EC 2.7.2.3
   ATP + H+ + 3-Phosphoglycerate <=> ADP + 1,3-Bisphospho-D-glycerate  (cytosol)
   Genes: peg.4969

6. D-Glyceraldehyde-3-phosphate:NAD+ oxidoreductase(phosphorylating) (rxn00781), EC 1.2.1.12
   NAD + Phosphate + Glyceraldehyde3-phosphate <=> NADH + 1,3-Bisphospho-D-glycerate  (cytosol)
   Genes: peg.4970

7. D-Glyceraldehyde-3-phosphate:NADP+ oxidoreductase(phosphorylating) (rxn00782), EC 1.2.1.12
   NADPH + 1,3-Bisphospho-D-glycerate => NADP + Phosphate + Glyceraldehyde3-phosphate  (cytosol)
   Genes: peg.4458

Genes: peg.4970, peg.4966, peg.793, peg.4806, peg.5161, peg.2291, peg.4967, peg.4458, peg.4969